KBase model GCF_001421015.1: Naphthalene degradation
Organism: Paenibacillus bovis
3 reactions and 1 gene.
The model file names no subsystems; reactions are grouped by the subsystem or pathway that their identifiers have in BiGG, VMH, KEGG or MetaCyc, so a group may be only a fragment of its pathway.

- NADH + O2 + 2 H+ + 3-Methylsalicylate → H2O + NAD + CO2 + 3-Methylcatechol in the cytosol. salicylate,NADH:oxygen oxidoreductase (1-hydroxylating,decarboxylating) (EC 1.14.13.1), encoded by AR543_RS02360.
- NADH + O2 + 2 H+ + m-Cresotic acid → H2O + NAD + CO2 + 4-Methylcatechol in the cytosol. salicylate,NADH:oxygen oxidoreductase (1-hydroxylating,decarboxylating) (EC 1.14.13.1), encoded by AR543_RS02360.
- NADH + O2 + 2 H+ + 4-Hydroxymethylsalicylate → H2O + NAD + CO2 + 4-Hydroxymethylcatechol in the cytosol. salicylate,NADH:oxygen oxidoreductase (1-hydroxylating,decarboxylating) (EC 1.14.13.1), encoded by AR543_RS02360.